2702.169 (emmamglass/bacterialvaginosis_interactions): Exchange and demand reactions
Organism: Gardnerella vaginalis
71 reactions.

Boundary reactions, extracellular, both ways: Cl-; Supraene; Citrate; TPP; Selenocysteine; Farnesyldiphosphate; Na+; K+; Celloheptaose; L-met-L-ala; Malonyl-CoA; dAMP; Catechol; UDP-N-acetylglucosamine; Mg; FADH2; 5-Methyltetrahydrofolate; Acetyl-ACP; fructoselysine; Co3+; L-Malate; Ala-Ala; Quinolinate; tetracosanoate; Selenite; 3-Methyl-2-oxobutanoate; Mn2+; L-ala-L-his; Oxaloacetate; L-alanine-D-glutamate-meso-2,6-diaminoheptanedioate-D-alanine; Sphinganine 1-phosphate; L-ala-L-gln; Ca2+; Tetrathionate; 3MOP; hexadecanoyl-acp; Tetradecenoyl-CoA; L-Prolinylglycine; L-ala-L-leu; Dethiobiotin; fe3; Farnesylfarnesylgeraniol; H+; methymenaquinol 7; Sulfite; H2O; L-Alanine; L-Arginine; L-Asparagine; L-Aspartate; L-Cysteine; L-Glutamine; L-Glutamate; Glycine; L-Histidine; L-Isoleucine; L-Leucine; L-Lysine; L-Methionine; L-Phenylalanine; L-Proline; L-Serine; L-Threonine; L-Tryptophan; L-Tyrosine; L-Valine; D-Glucose; Co2+; Fe2+; Ubiquinone-8.

Boundary reactions, cytosol, leaves the system: Biomass.